Cardiolipin Biosynthesis CL(a-13:0/14:0/18:2(9Z,11Z)/21:0) (SMP0675214)

Organism: Rattus norvegicus
Category: Metabolite Pathway / Metabolic
Propagated by homology from SMP0230624

Summary
Cardiolipin (CL) is an important component of the inner mitochondrial membrane where it constitutes about 20% of the total lipid composition. It is essential for the optimal function of numerous enzymes that are involved in mitochondrial energy metabolism (Wikipedia). Cardiolipin biosynthesis occurs mainly in the mitochondria, but there also exists an alternative synthesis route for CDP-diacylglycerol that takes place in the endoplasmic reticulum. This second route may supplement this pathway. All membrane-localized enzymes are coloured dark green in the image. First, dihydroxyacetone phosphate (or glycerone phosphate) from glycolysis is used by the cytosolic enzyme glycerol-3-phosphate dehydrogenase [NAD(+)] to synthesize sn-glycerol 3-phosphate. Second, the mitochondrial outer membrane enzyme glycerol-3-phosphate acyltransferase esterifies an acyl-group to the sn-1 position of sn-glycerol 3-phosphate to form 1-acyl-sn-glycerol 3-phosphate (lysophosphatidic acid or LPA). Third, the enzyme 1-acyl-sn-glycerol-3-phosphate acyltransferase converts LPA into phosphatidic acid (PA or 1,2-diacyl-sn-glycerol 3-phosphate) by esterifying an acyl-group to the sn-2 position of the glycerol backbone. PA is then transferred to the inner mitochondrial membrane to continue cardiolipin synthesis. Fourth, magnesium-dependent phosphatidate cytidylyltransferase catalyzes the conversion of PA into CDP-diacylglycerol. Fifth, CDP-diacylglycerol--glycerol-3-phosphate 3-phosphatidyltransferase synthesizes phosphatidylglycerophosphate (PGP). Sixth, phosphatidylglycerophosphatase and protein-tyrosine phosphatase dephosphorylates PGP to form phosphatidylglycerol (PG). Last, cardiolipin synthase catalyzes the synthesis of cardiolipin by transferring a phosphatidyl group from a second CDP-diacylglycerol to PG. It requires a divalent metal cation cofactor.

References
PMID 15057822, PMID 22673903, PMID 15489334, PMID 15632090